blankName (saracardoso/Metabolic_Models): Cholesterol biosynthesis 1 (Bloch pathway)
Organism: Homo sapiens
27 reactions and 21 genes.

- 2 H+ + HMG-CoA + 2 NADPH => (R)-mevalonate + CoA + 2 NADP+ in the cytosol. MAR01440 (EC 1.1.1.34), encoded by HMGCR. PMID 10698924, 11108725, 12454262, 3745272, 3883347. KEGG R02082; MetaNetX MNXR100659, MNXR107304.
- (R)-mevalonate + ATP => (R)-5-phosphomevalonate + ADP + H+ in the cytosol. MAR01445 (EC 2.7.1.36), encoded by MVK. PMID 1377680, 14730012, 11108725, 11111075, 12121718, 14730012, 17180682, 7904598. Rhea 17066, 17065; KEGG R02245; MetaNetX MNXR101495, MNXR124220.
- (R)-5-diphosphomevalonate + ADP <=> (R)-5-phosphomevalonate + ATP in the cytosol. MAR01448 (EC 2.7.4.2), encoded by PMVK. PMID 16519518, 14729858, 10191291, 11108725, 12121718, 14729858, 17180682, 8663599. Rhea 16344, 16341; KEGG R03245; MetaNetX MNXR103043, MNXR124726.
- isopentenyl-pPP => dimethylallyl-PP in the cytosol. MAR01454 (EC 5.3.3.2), encoded by IDI1 or IDI2. PMID 8806705, 11108725, 12121718, 17180682, 8806705. KEGG R01123; MetaNetX MNXR100796.
- PPi + presqualene-PP <=> 2 farnesyl-PP in the cytosol. MAR01465 (EC 2.5.1.21), encoded by FDFT1. PMID 10896663, 11108725, 1527001, 17180682, 7864626, 8509416. KEGG R00702; MetaNetX MNXR103264.
- H+ + NADPH + presqualene-PP => NADP+ + PPi + squalene in the cytosol. MAR01467 (EC 2.5.1.21), encoded by FDFT1. PMID 10896663, 10449533, 1527001, 7864626, 8509416. KEGG R02872; MetaNetX MNXR104539.
- H+ + NADPH + O2 + squalene => H2O + NADP+ + squalene 2,3-oxide in the cytosol. MAR01470 (EC 1.14.13.132), encoded by SQLE. PMID 10666321, 10484604, 10666321, 11108725, 7946524, 8993542. KEGG R02874; MetaNetX MNXR104447.
- squalene 2,3-oxide => lanosterol in the cytosol. MAR01473 (EC 5.4.99.7), encoded by LSS. PMID 8593458, 5918048, 10484604, 11108725, 7639730, 7946524, 8993542. KEGG R03199; MetaNetX MNXR101117, MNXR124219.
- H+ + lanosterol + NADPH + O2 => 4,4-dimethyl-14alpha-hydroxymethyl-5alpha-cholesta-8,24-dien-3beta-ol + H2O + NADP+ in the cytosol. MAR01477 (EC 1.14.13.70), encoded by CYP51A1. Closed in the default model.
- 4,4-dimethyl-14alpha-hydroxymethyl-5alpha-cholesta-8,24-dien-3beta-ol + H+ + NADPH + O2 => 4,4-dimethyl-14alpha-formyl-5alpha-cholesta-8,24-dien-3beta-ol + 2 H2O + NADP+ in the cytosol. MAR01478 (EC 1.14.13.70), encoded by CYP51A1. Closed in the default model.
- 4,4-dimethyl-14alpha-formyl-5alpha-cholesta-8,24-dien-3beta-ol + NADPH + O2 => 4,4-dimethyl-5alpha-cholesta-8,14,24-trien-3beta-ol + formate + H2O + NADP+ in the cytosol. MAR01479 (EC 1.14.13.70), encoded by CYP51A1. PMID 11111101. KEGG R05640. Closed in the default model.
- 4,4-dimethyl-5alpha-cholesta-8,14,24-trien-3beta-ol + H+ + NADPH => 14-demethyllanosterol + NADP+ in the cytosol. MAR01484 (EC 1.3.1.70), encoded by LBR or TM7SF2. PMID 16784888, 11969204, 7946524. KEGG R05639; MetaNetX MNXR109728, MNXR124241.
- 14-demethyllanosterol + H+ + NADPH + O2 => 4alpha-hydroxymethyl-4beta-methyl-5alpha-cholesta-8,24-dien-3beta-ol + H2O + NADP+ in the cytosol. MAR01490 (EC 1.14.13.72), encoded by MSMO1 or FAXDC2. KEGG R07509.
- 4alpha-hydroxymethyl-4beta-methyl-5alpha-cholesta-8,24-dien-3beta-ol + H+ + NADPH + O2 => 4alpha-formyl-4beta-methyl-5alpha-cholesta-8,24-dien-3beta-ol + 2 H2O + NADP+ in the cytosol. MAR01493 (EC 1.14.13.72), encoded by MSMO1 or FAXDC2.
- 4alpha-formyl-4beta-methyl-5alpha-cholesta-8,24-dien-3beta-ol + H+ + NADPH + O2 => 4alpha-carboxy-4beta-methyl-5alpha-cholesta-8,24-dien-3beta-ol + H2O + NADP+ in the cytosol. MAR01494 (EC 1.14.13.72), encoded by MSMO1 or FAXDC2.
- 4alpha-carboxy-4beta-methyl-5alpha-cholesta-8,24-dien-3beta-ol + NADP+ => 3-keto-4-methylzymosterol + CO2 + H+ + NADPH in the cytosol. MAR01495 (EC 1.1.1.170), encoded by NSDHL or MAGEA2B or MAGEA2. PMID 10369263, 11969204, 12837764, 14506130, 7946524. KEGG R07494; MetaNetX MNXR111122.
- 3-keto-4-methylzymosterol + 3 H+ + NADP+ <=> 4alpha-methylzymosterol + NADPH in the cytosol. MAR01500 (EC 1.1.1.270), encoded by HSD17B7. PMID 11969204, 10544267, 12732193, 12829805. KEGG R07495; MetaNetX MNXR111123, MNXR124772.
- 4alpha-methylzymosterol + H+ + NADPH + O2 => 4alpha-hydroxymethyl-5alpha-cholesta-8,24-dien-3beta-ol + H2O + NADP+ in the cytosol. MAR01502 (EC 1.14.13.72), encoded by MSMO1 or FAXDC2.
- 4alpha-hydroxymethyl-5alpha-cholesta-8,24-dien-3beta-ol + H+ + NADPH + O2 => 4alpha-formyl-5alpha-cholesta-8,24-dien-3beta-ol + 2 H2O + NADP+ in the cytosol. MAR01503 (EC 1.14.13.72), encoded by MSMO1 or FAXDC2.
- 4alpha-formyl-5alpha-cholesta-8,24-dien-3beta-ol + H+ + NADPH + O2 => 4alpha-carboxy-5alpha-cholesta-8,24-dien-3beta-ol + H2O + NADP+ in the cytosol. MAR01504 (EC 1.14.13.72), encoded by MSMO1 or FAXDC2.
- 4alpha-carboxy-5alpha-cholesta-8,24-dien-3beta-ol + NADP+ => 5alpha-cholesta-8,24-dien-3-one + CO2 + H+ + NADPH in the cytosol. MAR01505 (EC 1.1.1.170), encoded by NSDHL. PMID 14506130. MetaNetX MNXR124242.
- 5alpha-cholesta-8,24-dien-3-one + H+ + NADPH => NADP+ + zymosterol in the cytosol. MAR01509 (EC 1.1.1.270), encoded by HSD17B7. PMID 11969204. MetaNetX MNXR124771.
- zymosterol => 5alpha-cholesta-7,24-dien-3beta-ol in the cytosol. MAR01512 (EC 5.3.3.5), encoded by EBP. PMID 10391218, 10391219, 12133002, 2422166, 7946524. KEGG R04804; MetaNetX MNXR109128, MNXR96689.
- 5alpha-cholesta-7,24-dien-3beta-ol + H+ + NADPH + O2 => 7-dehydrodesmosterol + 2 H2O + NADP+ in the cytosol. MAR01516 (EC 1.14.21.6), encoded by SC5D. PMID 12189593, 12812989, 11969204. KEGG R04667; MetaNetX MNXR101244, MNXR109034.
- 7-dehydrodesmosterol + H+ + NADPH => desmosterol + NADP+ in the cytosol. MAR01519 (EC 1.3.1.21), encoded by DHCR7. PMID 9465114, 15670717, 9465114, 11111101. KEGG R03724; MetaNetX MNXR124776, MNXR97383.
- desmosterol + H+ + NADPH => cholesterol + NADP+ in the cytosol. MAR01526 (EC 1.3.1.72), encoded by DHCR24. PMID 11519011, 15670717, 7946524, 9465114. KEGG R01457; MetaNetX MNXR107005, MNXR124245.
- 4alpha-carboxy-4beta-methyl-5alpha-cholesta-8,24-dien-3beta-ol + NAD+ => 3-keto-4-methylzymosterol + CO2 + H+ + NADH in the cytosol. MAR01496 (EC 1.1.1.170), encoded by NSDHL. PMID 14506130, 10369263, 11969204, 12837764, 14506130, 7946524. MetaNetX MNXR124238.

Genes: HMGCR, MVK, PMVK, IDI1, IDI2, FDFT1, SQLE, LSS, CYP51A1, LBR, TM7SF2, MSMO1, FAXDC2, NSDHL, MAGEA2B, MAGEA2, HSD17B7, EBP, SC5D, DHCR7, DHCR24